Cysteine and methionine metabolism in Thermoplasma acidophilum (strain ATCC 25905 / DSM 1728 / JCM 9062 / NBRC 15155 / AMRC-C165)
Subsystem of Path2Models BMID000000140373, a genome-scale metabolic model of Thermoplasma acidophilum (strain ATCC 25905 / DSM 1728 / JCM 9062 / NBRC 15155 / AMRC-C165). It holds 29 reactions and 15 genes.
The model assigns no subsystems; reactions are grouped by the KEGG pathway of their KEGG reaction, so a group may be only a fragment of its pathway. Arrows are two-way because the pipeline did not curate directions.

1. L-cystathionine cysteine-lyase (deaminating; 2-oxobutanoate-forming), EC 4.4.1.1
   H2O + L-cystathionine dizwitterion ⇌ NH4(+) + 2-oxobutanoate + L-cysteine zwitterion  (intracellular)
   Genes: Ta0080

2. O-Succinyl-L-homoserine succinate-lyase (deaminating; 2-oxobutanoate-forming), EC 2.5.1.48, 4.2.99.9
   H(+) + H2O + O-succinyl-L-homoserinate(1-) ⇌ 2 H(+) + NH4(+) + 2-oxobutanoate + succinate(2-)  (intracellular)
   Genes: Ta0531

3. L-Cystine L-Cysteine-lyase (deaminating), EC 4.4.1.1, 4.4.1.8
   H2O + L-cystine zwitterion ⇌ NH4(+) + pyruvate + 3-disulfanyl-L-alanine zwitterion  (intracellular)
   Genes: Ta0080

4. L-Cysteine hydrogen-sulfide-lyase (deaminating; pyruvate-forming), EC 4.1.99.1, 4.4.1.1, 4.4.1.8
   H2O + L-cysteine zwitterion ⇌ H(+) + NH4(+) + pyruvate + hydrogen sulfide  (intracellular)
   Genes: Ta0080

5. O4-succinyl-L-homoserine:hydrogen sulfide S-(3-amino-3-carboxypropyl)transferase, EC 2.5.1.-, 2.5.1.48, 4.2.99.9
   O-succinyl-L-homoserinate(1-) + hydrogen sulfide ⇌ homocysteine zwitterion + succinate(2-)  (intracellular)
   Genes: Ta0531

6. 5-Methyltetrahydropteroyltri-L-glutamate:L-homocysteine S-methyltransferase, EC 2.1.1.14
   homocysteine zwitterion + 5-methyltetrahydropteroyltri-L-glutamate(4-) ⇌ tetrahydropteroyltri-L-glutamate(4-) + L-methionine zwitterion  (intracellular)
   Genes: Ta0977

7. ATP:L-methionine S-adenosyltransferase, EC 2.5.1.6
   H2O + ATP + L-methionine zwitterion ⇌ diphosphate(3-) + S-adenosyl-L-methionine + phosphate  (intracellular)
   Genes: Ta0059

8. S-adenosyl-L-methionine carboxy-lyase [(5-deoxy-5-adenosyl)(3-aminopropyl)methylsulfonium-forming], EC 4.1.1.50
   H(+) + S-adenosyl-L-methionine ⇌ CO(2) + S-adenosylmethioninaminium  (intracellular)
   Genes: Ta1196

9. S-adenosylmethioninamine:putrescine 3-aminopropyltransferase, EC 2.5.1.16
   H(+) + spermidine(3+) + 5'-S-methyl-5'-thioadenosine ⇌ putrescine + S-adenosylmethioninaminium  (intracellular)
   Genes: Ta0355

10. S-adenosylmethioninamine:spermidine 3-aminopropyltransferase, EC 2.5.1.16, 2.5.1.22
   H(+) + 5'-S-methyl-5'-thioadenosine + spermine(4+) ⇌ spermidine(3+) + S-adenosylmethioninaminium  (intracellular)
   Genes: Ta0355

11. S-Adenosyl-L-methionine:L-homocysteine S-methyltransferase, EC 2.1.1.-, 2.1.1.10
   H(+) + S-adenosyl-L-homocysteine + L-methionine zwitterion ⇌ homocysteine zwitterion + S-adenosyl-L-methionine  (intracellular)
   Genes: Ta0977

12. S-Adenosyl-L-homocysteine hydrolase, EC 3.3.1.1
   S-adenosyl-L-homocysteine + H2O ⇌ homocysteine zwitterion + adenosine  (intracellular)
   Genes: Ta0469

13. O-acetyl-L-homoserine acetate-lyase (L-homocysteine forming), EC 2.5.1.49
   H(+) + thioredoxin + trioxidosulfanidosulfate(1-) + O-acetyl-L-homoserine zwitterion ⇌ homocysteine zwitterion + thioredoxin disulfide + acetate + HSO(3)(-)  (intracellular)
   Genes: Ta0531

14. O3-acetyl-L-serine:hydrogen-sulfide 2-amino-2-carboxyethyltransferase, EC 2.5.1.47, 2.5.1.49, 2.5.1.65, 4.2.99.8
   acetate + L-cysteine zwitterion ⇌ O-acetyl-L-serine zwitterion + hydrogen sulfide  (intracellular)
   Genes: Ta0535

15. O-acetyl-L-homoserine:hydrogen sulfide S-(3-amino-3-carboxypropyl)transferase, EC 2.5.1.49, 4.2.99.10, 4.2.99.8
   O-acetyl-L-homoserine zwitterion + hydrogen sulfide ⇌ homocysteine zwitterion + acetate  (intracellular)
   Genes: Ta0531

16. O-Acetyl-L-homoserine succinate-lyase (adding cysteine), EC 2.5.1.48, 2.5.1.49, 4.2.99.9
   H(+) + acetate + L-cystathionine dizwitterion ⇌ L-cysteine zwitterion + O-acetyl-L-homoserine zwitterion  (intracellular)
   Genes: Ta0531

17. L-cysteine:2-oxoglutarate aminotransferase, EC 2.6.1.1
   2-oxoglutarate + L-cysteine zwitterion ⇌ 3-mercaptopyruvate + glutamate(1-)  (intracellular)
   Genes: Ta0529m

18. L-Cysteine:2-oxoglutarate aminotransferase, EC 2.6.1.1, 2.6.1.3
   2-oxoglutarate + L-cysteine zwitterion ⇌ 3-mercaptopyruvate + L-glutamate  (intracellular)
   Genes: Ta0529m

19. L-cysteate:2-oxoglutarate aminotransferase, EC 2.6.1.1
   2-oxoglutarate + L-cysteate(1-) ⇌ 3-sulfonatopyruvate(2-) + L-glutamate  (intracellular)
   Genes: Ta0529m

20. 3-sulfino-L-alanine:2-oxoglutarate aminotransferase, EC 2.6.1.-, 2.6.1.1
   2-oxoglutarate + 3-sulfino-L-alanine ⇌ 3-sulfinyl-pyruvate + L-glutamate  (intracellular)
   Genes: Ta0529m

21. O-Succinyl-L-homoserine succinate-lyase (adding cysteine), EC 2.5.1.48, 4.2.99.9
   H(+) + succinate(2-) + L-cystathionine dizwitterion ⇌ L-cysteine zwitterion + O-succinyl-L-homoserinate(1-)  (intracellular)
   Genes: Ta0531

22. 5-Methyltetrahydrofolate:L-homocysteine S-methyltransferase, EC 2.1.1.13, 2.1.1.14
   L-methionine zwitterion + (6S)-5,6,7,8-tetrahydrofolate ⇌ homocysteine zwitterion + 5-methyltetrahydrofolate(2-)  (intracellular)
   Genes: Ta0977

23. Trimethylaminoacetate:L-homosysteine S-methyltransferase, EC 2.1.1.5
   homocysteine zwitterion + betaine ⇌ N,N-dimethylglycine zwitterion + L-methionine zwitterion  (intracellular)
   Genes: Ta0977

24. 3-sulfolactate bisulfite-lyase, EC 4.4.1.24
   pyruvate + HSO(3)(-) ⇌ 3-sulfonatolactate(2-)  (intracellular)
   Genes: Ta1392 or Ta1393

25. ATP:L-aspartate 4-phosphotransferase, EC 2.7.2.4
   ATP + L-aspartate(1-) ⇌ 4-phosphonato-L-aspartic acid(2-) + ADP  (intracellular)
   Genes: Ta0364

26. L-Aspartate-4-semialdehyde:NADP+ oxidoreductase (phosphorylating), EC 1.2.1.11
   H(+) + 4-phosphonato-L-aspartic acid(2-) + NADPH ⇌ L-aspartate 4-semialdehyde + NADP(+) + phosphate  (intracellular)
   Genes: Ta0363

27. L-Homoserine:NAD+ oxidoreductase, EC 1.1.1.3
   H(+) + NADH(2-) + L-aspartate 4-semialdehyde ⇌ L-homoserine zwitterion + NAD(+)  (intracellular)
   Genes: Ta1179

28. L-homoserine:NADP+ oxidoreductase, EC 1.1.1.3
   H(+) + L-aspartate 4-semialdehyde + NADPH ⇌ L-homoserine zwitterion + NADP(+)  (intracellular)
   Genes: Ta1179

29. S-methyl-5'-thioadenosine:phosphate S-methyl-5-thio-alpha-D-ribosyl-transferase, EC 2.4.2.28
   adenine + S-methyl-5-thio-alpha-D-ribose 1-phosphate(2-) ⇌ 5'-S-methyl-5'-thioadenosine + phosphate  (intracellular)
   Genes: Ta0332